# Aminobenzoate degradation - Ruegeria sp. AD91A
KEGG pathway rua00627
Organism: Ruegeria sp. AD91A (Prokaryotes > Bacteria > Alphaproteobacteria > Ruegeria)
The steps and any description are KEGG's general ones. This genome's genes are matched to them by orthology.
Class: Metabolism > Xenobiotics biodegradation and metabolism

Reactions:
- Phenol => 4-Hydroxybenzoate. 4-Hydroxybenzoate <=> Phenol + CO2 (R01238, EC 4.1.1.61). Catalysed by flavin prenyltransferase: D1823_20775.
- Benzonitrile => Benzamide. Benzonitrile + H2O <=> Benzamide (R05596, EC 4.2.1.84). Catalysed by nitrile hydratase subunit alpha: nthA (D1823_07845); nitrile hydratase subunit beta: nthB (D1823_07840).
- Benzamide => Benzoate. Benzamide + H2O <=> Benzoate + Ammonia (R05590, EC 3.5.1.4). Catalysed by amidase: D1823_19745, D1823_08795, D1823_03670.
